Bisphenol degradation in Streptococcus pyogenes serotype M28 (strain MGAS6180)
Subsystem of Path2Models BMID000000141779, a genome-scale metabolic model of Streptococcus pyogenes serotype M28 (strain MGAS6180). It holds 6 reactions and 4 genes.
The model assigns no subsystems; reactions are grouped by the KEGG pathway of their KEGG reaction, so a group may be only a fragment of its pathway. Arrows are two-way because the pipeline did not curate directions.

1. R09102, EC 1.14.-.-
   Bis(4-hydroxyphenyl)methane ⇌ Bis(4-hydroxyphenyl)methanol  (intracellular)
   Genes: M28_Spy0904

2. R09104, EC 1.14.-.-
   4,4'-Dihydroxybenzophenone ⇌ 4-Hydroxyphenyl-4-hydroxybenzoate  (intracellular)
   Genes: M28_Spy0904

3. R09105, EC 3.1.1.-
   H(+) + 4-hydroxybenzoate + hydroquinone ⇌ 4-Hydroxyphenyl-4-hydroxybenzoate + H2O  (intracellular)
   Genes: M28_Spy1050 or M28_Spy1450

4. R06883, EC 1.14.-.-
   H2O + 1,2-bis(4-hydroxyphenyl)propan-2-ol + NAD(+) ⇌ H(+) + NADH(2-) + bisphenol A + dioxygen  (intracellular)
   Genes: M28_Spy0904

5. R06888, EC 1.14.-.-
   H2O + 2,3-Bis(4-hydroxyphenyl)-1,2-propanediol + NAD(+) ⇌ H(+) + NADH(2-) + 2,2-bis(4-hydroxyphenyl)-1-propanol + dioxygen  (intracellular)
   Genes: M28_Spy0904

6. R06891, EC 1.1.1.-
   H(+) + NADH(2-) + 4'-hydroxyacetophenone ⇌ 4-(1-hydroxyethyl)phenol + NAD(+)  (intracellular)
   Genes: M28_Spy1658

Genes: M28_Spy0904, M28_Spy1050, M28_Spy1450, M28_Spy1658